The Consensus Genome-Scale Metabolic Model of Yeast (laksherthanlife/model-frederick): Steroid biosynthesis
Organism: Saccharomyces cerevisiae S288C
43 reactions and 20 genes.

reaction | equation | compartment | EC | gene rule | PMID
acyl-CoA:sterol acyltransferase (oleoyl-CoA:episterol), ER membrane | oleoyl-CoA + episterol <-> CoA + episteryl oleate | endoplasmic reticulum membrane | 2.3.1.26 | ARE1 | 10672016
acyl-CoA:sterol acyltransferase (oleoyl-CoA:ergosterol), ER membrane | oleoyl-CoA + ergosterol -> CoA + ergosteryl oleate | endoplasmic reticulum membrane | 2.3.1.26 | ARE1 or ARE2 | 10672016
acyl-CoA:sterol acyltransferase (oleoyl-CoA:fecosterol), ER membrane | oleoyl-CoA + fecosterol <-> CoA + fecosteryl oleate | endoplasmic reticulum membrane | 2.3.1.26 | ARE1 | 10672016
acyl-CoA:sterol acyltransferase (oleoyl-CoA:lanosterol), ER membrane | oleoyl-CoA + lanosterol -> CoA + lanosteryl oleate | endoplasmic reticulum membrane | 2.3.1.26 | ARE1 | 10672016
acyl-CoA:sterol acyltransferase (oleoyl-CoA:zymosterol), ER membrane | oleoyl-CoA + zymosterol <-> CoA + zymosteryl oleate | endoplasmic reticulum membrane | 2.3.1.26 | ARE1 | 10672016
acyl-CoA:sterol acyltransferase (palmitoleoyl-CoA:episterol), ER membrane | palmitoleoyl-CoA(4-) + episterol <-> CoA + episteryl palmitoleate | endoplasmic reticulum membrane | 2.3.1.26 | ARE1 | 10672016
acyl-CoA:sterol acyltransferase (palmitoleoyl-CoA:ergosterol), ER membrane | palmitoleoyl-CoA(4-) + ergosterol <-> CoA + ergosteryl palmitoleate | endoplasmic reticulum membrane | 2.3.1.26 | ARE1 or ARE2 | 10672016
acyl-CoA:sterol acyltransferase (palmitoleoyl-CoA:fecosterol), ER membrane | palmitoleoyl-CoA(4-) + fecosterol <-> CoA + fecosteryl palmitoleate | endoplasmic reticulum membrane | 2.3.1.26 | ARE1 | 10672016
acyl-CoA:sterol acyltransferase (palmitoleoyl-CoA:lanosterol), ER membrane | palmitoleoyl-CoA(4-) + lanosterol <-> CoA + lanosteryl palmitoleate | endoplasmic reticulum membrane | 2.3.1.26 | ARE1 | 10672016
acyl-CoA:sterol acyltransferase (palmitoleoyl-CoA:zymosterol), ER membrane | palmitoleoyl-CoA(4-) + zymosterol <-> CoA + zymosteryl palmitoleate | endoplasmic reticulum membrane | 2.3.1.26 | ARE1 | 10672016
C-s24 sterol reductase | ergosta-5,7,22,24(28)-tetraen-3beta-ol + H+ + NADPH -> ergosterol + NADP(+) | endoplasmic reticulum | 1.3.1.71 | ERG4 | -
lanosterol synthase | (S)-2,3-epoxysqualene -> lanosterol | cytoplasm | 5.4.99.7 | ERG7 | -
cytochrome P450 lanosterol 14-alpha-demethylase (NADP) | 2 H+ + lanosterol + 3 NADPH + 3 oxygen -> 4,4-dimethyl-5alpha-cholesta-8,14,24-trien-3beta-ol + formate + 4 H2O + 3 NADP(+) | cytoplasm | 1.14.13.70, 1.6.2.4 | ERG11 and NCP1 | 10622712
C-14 sterol reductase | 4,4-dimethyl-5alpha-cholesta-8,14,24-trien-3beta-ol + H+ + NADPH -> 14-demethyllanosterol + NADP(+) | cytoplasm | 1.3.1.70 | ERG24 | -
C-4 sterol methyl oxidase (4,4-dimethylzymosterol) | 14-demethyllanosterol [cytoplasm] + 5 H+ [cytoplasm] + 3 oxygen [cytoplasm] + 6 ferrocytochrome b5 [endoplasmic reticulum membrane] -> 4beta-methylzymosterol-4alpha-carboxylic acid [cytoplasm] + 4 H2O [cytoplasm] + 6 ferricytochrome b5 [endoplasmic reticulum membrane] | several | 1.14.13.72 | ERG25 | -
C-3 sterol dehydrogenase (4-methylzymosterol) | 4beta-methylzymosterol-4alpha-carboxylic acid + NAD -> 3-dehydro-4-methylzymosterol + CO2 + NADH | cytoplasm | 1.1.1.170 | ERG26 | -
C-3 sterol keto reductase (4-methylzymosterol) | 3-dehydro-4-methylzymosterol + H+ + NADPH -> 4alpha-methylzymosterol + NADP(+) | cytoplasm | 1.1.1.270 | ERG27 | -
C-4 methyl sterol oxidase | 4alpha-methylzymosterol + H+ + NADPH + oxygen -> H2O + NADP(+) + zymosterol intermediate 1a | cytoplasm | 1.14.13.72 | ERG25 | -
C-3 sterol dehydrogenase | NADP(+) + zymosterol intermediate 1c -> CO2 + NADPH + zymosterol intermediate 2 | cytoplasm | 1.1.1.170 | ERG26 | 22194828
C-3 sterol keto reductase (zymosterol) | H+ + NADPH + zymosterol intermediate 2 -> NADP(+) + zymosterol | cytoplasm | 1.1.1.270 | ERG27 | -
S-adenosyl-methionine delta-24-sterol-c-methyltransferase | S-adenosyl-L-methionine + zymosterol -> fecosterol + H+ + S-adenosyl-L-homocysteine | cytoplasm | 2.1.1.41 | ERG6 | -
C-8 sterol isomerase | fecosterol -> episterol | cytoplasm | 5.-.-.- | ERG2 | -
C-5 sterol desaturase | episterol + H+ + NADPH + oxygen -> ergosta-5,7,24(28)-trien-3beta-ol + 2 H2O + NADP(+) | cytoplasm | 1.14.19.20 | ERG3 | -
C-22 sterol desaturase (NADP) | ergosta-5,7,24(28)-trien-3beta-ol + H+ + NADPH + oxygen -> ergosta-5,7,22,24(28)-tetraen-3beta-ol + 2 H2O + NADP(+) | cytoplasm | 1.14.19.41 | ERG5 | -
cholestenol delta-isomerase, lumped reaction | oxygen + S-adenosyl-L-methionine + zymosterol -> ergosta-5,7,22,24(28)-tetraen-3beta-ol + H+ + 2 H2O + S-adenosyl-L-homocysteine | cytoplasm | - | - | -
C-4 methyl sterol oxidase | H+ + NADPH + oxygen + zymosterol intermediate 1a -> 2 H2O + NADP(+) + zymosterol intermediate 1b | cytoplasm | 1.14.13.72 | ERG25 | -
C-4 methyl sterol oxidase | NADPH + oxygen + zymosterol intermediate 1b -> H2O + NADP(+) + zymosterol intermediate 1c | cytoplasm | 1.14.13.72 | ERG25 | 22194828
squalene epoxidase (NAD) | H+ + NADH + oxygen + squalene -> (S)-2,3-epoxysqualene + H2O + NAD | endoplasmic reticulum | 1.14.14.17 | ERG1 | 10622712
squalene epoxidase (NADP) | H+ + NADPH + oxygen + squalene -> (S)-2,3-epoxysqualene + H2O + NADP(+) | endoplasmic reticulum | 1.14.14.17 | ERG1 | 10622712
squalene synthase | 2 farnesyl diphosphate + H+ + NADPH -> 2 diphosphate + NADP(+) + squalene | cytoplasm | 2.5.1.21 | ERG9 | -
UDP-glucose:ergosterol glucosyltransferase | ergosterol + UDP-D-glucose -> ergosterol 3-beta-D-glucoside + H+ + UDP | cytoplasm | 2.4.1.173 | ATG26 | 10224056
ergosteryl ester hydrolase (16:1), lipid particle | ergosteryl palmitoleate + H2O -> ergosterol + H+ + palmitoleate | lipid particle | 3.1.1.13 | TGL1 or YEH1 | 16835446, 14640980
ergosteryl ester hydrolase (18:1), lipid particle | H2O + ergosteryl oleate -> ergosterol + H+ + oleate | lipid particle | 3.1.1.13 | TGL1 or YEH1 | 16835446, 14640980
episteryl ester hydrolase (16:1), lipid particle | H2O + episteryl palmitoleate -> H+ + palmitoleate + episterol | lipid particle | 3.1.1.13 | YEH1 | 16835446
episteryl ester hydrolase (18:1), lipid particle | H2O + episteryl oleate -> H+ + oleate + episterol | lipid particle | 3.1.1.13 | YEH1 | 16835446
fecosteryl ester hydrolase (16:1), lipid particle | H2O + fecosteryl palmitoleate -> fecosterol + H+ + palmitoleate | lipid particle | 3.1.1.13 | YEH1 | 16835446
fecosteryl ester hydrolase (18:1), lipid particle | H2O + fecosteryl oleate -> fecosterol + H+ + oleate | lipid particle | 3.1.1.13 | YEH1 | 16835446
lanosteryl ester hydrolase (16:1), lipid particle | H2O + lanosteryl palmitoleate -> H+ + palmitoleate + lanosterol | lipid particle | 3.1.1.13 | YEH1 | 16835446
lanosteryl ester hydrolase (18:1), lipid particle | H2O + lanosteryl oleate -> H+ + oleate + lanosterol | lipid particle | 3.1.1.13 | YEH1 | 16835446
zymosteryl ester hydrolase (16:1), lipid particle | H2O + zymosteryl palmitoleate -> H+ + zymosterol + palmitoleate | lipid particle | 3.1.1.13 | YEH1 | 16835446
zymosteryl ester hydrolase (18:1), lipid particle | H2O + zymosteryl oleate -> H+ + zymosterol + oleate | lipid particle | 3.1.1.13 | YEH1 | 16835446
zymosteryl ester hydrolase (16:1), cell envelope | H2O + zymosteryl palmitoleate -> H+ + zymosterol + palmitoleate | cell envelope | 3.1.1.13 | YEH2 | 15632184
zymosteryl ester hydrolase (18:1), cell envelope | H2O + zymosteryl oleate -> H+ + zymosterol + oleate | cell envelope | 3.1.1.13 | YEH2 | 15632184

Genes: ARE1, ARE2, ERG24, ERG5, ERG26, ERG27, ERG25, ERG3, ERG2, ERG4, ERG11, NCP1, ERG7, ERG6, ERG1, ERG9, ATG26, TGL1, YEH1, YEH2